Purine metabolism in Bacteroidales bacterium
Subsystem of Bacteroidales_Bacterium_REF_RAST.mdl (vicru93/Community-scale-metabolic-modelling-in-AD), a genome-scale metabolic model of Bacteroidales bacterium. It holds 56 reactions and 51 genes.
The model file names no subsystems; reactions are grouped by the subsystem or pathway that their identifiers have in BiGG, VMH, KEGG or MetaCyc, so a group may be only a fragment of its pathway.

1. XTP pyrophosphohydrolase, EC 3.6.1.19, 3.6.1.-, 3.6.1.66
   H2O + XTP => PPi + 2 H+ + XMP  (cytosol)
   Genes: Bacteroidales_Bacterium_REF_RAST.CDS.901

2. Xanthosine-5'-phosphate:L-glutamine amido-ligase (AMP-forming), EC 6.3.5.2
   H2O + ATP + L-Glutamine + XMP => PPi + AMP + L-Glutamate + 3 H+ + GMP  (cytosol)
   Genes: Bacteroidales_Bacterium_REF_RAST.CDS.121 or Bacteroidales_Bacterium_REF_RAST.CDS.121

3. Guanosine 5'-monophosphate phosphohydrolase, EC 3.1.3.5
   H2O + GMP => Phosphate + Guanosine  (cytosol)
   Genes: Bacteroidales_Bacterium_REF_RAST.CDS.1170 and Bacteroidales_Bacterium_REF_RAST.CDS.1170_mRNA

4. guanosine:phosphate alpha-D-ribosyltransferase, EC 2.4.2.15, 2.4.2.1
   Phosphate + Guanosine <=> Guanine + Ribose 1-phosphate  (cytosol)
   Genes: Bacteroidales_Bacterium_REF_RAST.CDS.832 and Bacteroidales_Bacterium_REF_RAST.CDS.352 and Bacteroidales_Bacterium_REF_RAST.CDS.352_mRNA and Bacteroidales_Bacterium_REF_RAST.CDS.832_mRNA

5. Deoxyguanosine:orthophosphate ribosyltransferase, EC 2.4.2.4, 2.4.2.1
   Phosphate + Deoxyguanosine <=> Guanine + deoxyribose-1-phosphate  (cytosol)
   Genes: Bacteroidales_Bacterium_REF_RAST.CDS.832 and Bacteroidales_Bacterium_REF_RAST.CDS.352 and Bacteroidales_Bacterium_REF_RAST.CDS.352_mRNA and Bacteroidales_Bacterium_REF_RAST.CDS.832_mRNA

6. Guanine aminohydrolase, EC 3.5.4.3
   H2O + H+ + Guanine => NH3 + XAN  (cytosol)
   Genes: Bacteroidales_Bacterium_REF_RAST.CDS.243 and Bacteroidales_Bacterium_REF_RAST.CDS.243_mRNA

7. Xanthosine:orthophosphate ribosyltransferase, EC 2.4.2.1, 2.4.2.-
   Phosphate + Xanthosine <=> XAN + Ribose 1-phosphate  (cytosol)
   Genes: Bacteroidales_Bacterium_REF_RAST.CDS.832 and Bacteroidales_Bacterium_REF_RAST.CDS.352 and Bacteroidales_Bacterium_REF_RAST.CDS.352_mRNA and Bacteroidales_Bacterium_REF_RAST.CDS.832_mRNA

8. inosine:phosphate alpha-D-ribosyltransferase, EC 2.4.2.15, 2.4.2.1
   Phosphate + Inosine <=> HYXN + Ribose 1-phosphate  (cytosol)
   Genes: Bacteroidales_Bacterium_REF_RAST.CDS.832 and Bacteroidales_Bacterium_REF_RAST.CDS.352 and Bacteroidales_Bacterium_REF_RAST.CDS.352_mRNA and Bacteroidales_Bacterium_REF_RAST.CDS.832_mRNA

9. Deoxyinosine:orthophosphate ribosyltransferase, EC 2.4.2.4, 2.4.2.1
   Phosphate + Deoxyinosine <=> HYXN + deoxyribose-1-phosphate  (cytosol)
   Genes: Bacteroidales_Bacterium_REF_RAST.CDS.832 and Bacteroidales_Bacterium_REF_RAST.CDS.352 and Bacteroidales_Bacterium_REF_RAST.CDS.352_mRNA and Bacteroidales_Bacterium_REF_RAST.CDS.832_mRNA

10. Deoxyadenosine:orthophosphate ribosyltransferase, EC 2.4.2.1
   Phosphate + Deoxyadenosine <=> Adenine + deoxyribose-1-phosphate  (cytosol)
   Genes: Bacteroidales_Bacterium_REF_RAST.CDS.832 and Bacteroidales_Bacterium_REF_RAST.CDS.352 and Bacteroidales_Bacterium_REF_RAST.CDS.352_mRNA and Bacteroidales_Bacterium_REF_RAST.CDS.832_mRNA

11. AMP phosphoribohydrolase, EC 3.2.2.4
   H2O + AMP <=> ribose-5-phosphate + Adenine  (cytosol)
   Genes: Bacteroidales_Bacterium_REF_RAST.CDS.902_mRNA and Bacteroidales_Bacterium_REF_RAST.CDS.902

12. AMP:diphosphate phospho-D-ribosyltransferase, EC 2.4.2.8, 2.4.2.7
   PRPP + Adenine => PPi + AMP + H+  (cytosol)
   Genes: Bacteroidales_Bacterium_REF_RAST.CDS.729_mRNA and Bacteroidales_Bacterium_REF_RAST.CDS.729

13. Adenosine:phosphate alpha-D-ribosyltransferase, EC 2.4.2.1
   Phosphate + Adenosine <=> Adenine + Ribose 1-phosphate  (cytosol)
   Genes: Bacteroidales_Bacterium_REF_RAST.CDS.832 and Bacteroidales_Bacterium_REF_RAST.CDS.352 and Bacteroidales_Bacterium_REF_RAST.CDS.352_mRNA and Bacteroidales_Bacterium_REF_RAST.CDS.832_mRNA

14. ATP:guanosine 5'-phosphotransferase, EC 2.7.1.73
   ATP + Guanosine => ADP + H+ + GMP  (cytosol)

15. ATP:GMP phosphotransferase, EC 2.7.4.8
   ATP + H+ + GMP <=> ADP + GDP  (cytosol)
   Genes: Bacteroidales_Bacterium_REF_RAST.CDS.102_mRNA and Bacteroidales_Bacterium_REF_RAST.CDS.102

16. Xanthosine 5'-phosphate phosphohydrolase, EC 3.1.3.5
   H2O + XMP => Phosphate + Xanthosine  (cytosol)
   Genes: Bacteroidales_Bacterium_REF_RAST.CDS.1170 and Bacteroidales_Bacterium_REF_RAST.CDS.1170_mRNA

17. IMP:NAD+ oxidoreductase, EC 1.1.1.205
   H2O + NAD + IMP <=> NADH + H+ + XMP  (cytosol)
   Genes: Bacteroidales_Bacterium_REF_RAST.CDS.205 and Bacteroidales_Bacterium_REF_RAST.CDS.1068

18. guanosine-3',5'-bis(diphosphate) 3'-diphosphohydrolase, EC 3.1.7.2
   H2O + Guanosine 3',5'-bis(diphosphate) => PPi + GDP  (cytosol)
   Genes: Bacteroidales_Bacterium_REF_RAST.CDS.1159

19. Inosine 5'-triphosphate pyrophosphohydrolase, EC 3.6.1.-, 3.6.1.19, 3.6.1.8
   H2O + ITP => PPi + 2 H+ + IMP  (cytosol)
   Genes: Bacteroidales_Bacterium_REF_RAST.CDS.901

20. IMP:L-aspartate ligase (GDP-forming), EC 6.3.4.4
   GTP + L-Aspartate + IMP => Phosphate + GDP + 2 H+ + Adenylosuccinate  (cytosol)
   Genes: Bacteroidales_Bacterium_REF_RAST.CDS.1971 and Bacteroidales_Bacterium_REF_RAST.CDS.1971_mRNA

21. N6-(1,2-dicarboxyethyl)AMP AMP-lyase (fumarate-forming), EC 4.3.2.2
   Adenylosuccinate <=> AMP + Fumarate  (cytosol)
   Genes: Bacteroidales_Bacterium_REF_RAST.CDS.697 or Bacteroidales_Bacterium_REF_RAST.CDS.697

22. 1-(5'-Phosphoribosyl)-5-amino-4-(N-succinocarboxamide)-imidazole AMP-lyase, EC 4.3.2.2
   SAICAR <=> H+ + Fumarate + AICAR  (cytosol)
   Genes: Bacteroidales_Bacterium_REF_RAST.CDS.697

23. 1-(5'-Phosphoribosyl)-5-amino-4-imidazolecarboxamide:pyrophosphate phosphoribosyltransferase, EC 2.4.2.7
   PPi + H+ + AICAR <=> PRPP + 5-Amino-4-imidazolecarboxyamide  (cytosol)
   Genes: Bacteroidales_Bacterium_REF_RAST.CDS.729_mRNA and Bacteroidales_Bacterium_REF_RAST.CDS.729

24. 5-phosphoribosylamine:diphosphate phospho-alpha-D-ribosyltransferase (glutamate-amidating), EC 2.4.2.14
   H2O + L-Glutamine + PRPP => PPi + L-Glutamate + H+ + 5-Phosphoribosylamine  (cytosol)
   Genes: Bacteroidales_Bacterium_REF_RAST.CDS.333_mRNA and Bacteroidales_Bacterium_REF_RAST.CDS.222 and Bacteroidales_Bacterium_REF_RAST.CDS.333 and Bacteroidales_Bacterium_REF_RAST.CDS.222_mRNA

25. 5-Phospho-D-ribosylamine:glycine ligase (ADP-forming), EC 6.3.4.13
   ATP + Glycine + 5-Phosphoribosylamine => ADP + Phosphate + H+ + GAR  (cytosol)
   Genes: Bacteroidales_Bacterium_REF_RAST.CDS.1595_mRNA and Bacteroidales_Bacterium_REF_RAST.CDS.1595

26. 10-Formyltetrahydrofolate:5'-phosphoribosylglycinamide formyltransferase, EC 2.1.2.2
   10-Formyltetrahydrofolate + GAR <=> H+ + Tetrahydrofolate + N-Formyl-GAR  (cytosol)
   Genes: Bacteroidales_Bacterium_REF_RAST.CDS.1043_mRNA and Bacteroidales_Bacterium_REF_RAST.CDS.1043

27. 10-Formyltetrahydrofolate:5'-phosphoribosyl-5-amino-4-imidazolecarboxamide formyltransferase, EC 2.1.2.3
   10-Formyltetrahydrofolate + AICAR <=> Tetrahydrofolate + FAICAR  (cytosol)
   Genes: Bacteroidales_Bacterium_REF_RAST.CDS.629

28. IMP 1,2-hydrolase (decyclizing), EC 2.1.2.3, 3.5.4.10
   H2O + IMP <=> FAICAR  (cytosol)
   Genes: Bacteroidales_Bacterium_REF_RAST.CDS.629

29. 5'-Phosphoribosylformylglycinamide:L-glutamine amido-ligase (ADP-forming), EC 6.3.5.3
   H2O + ATP + L-Glutamine + N-Formyl-GAR => ADP + Phosphate + L-Glutamate + H+ + 5'-Phosphoribosylformylglycinamidine  (cytosol)
   Genes: Bacteroidales_Bacterium_REF_RAST.CDS.641

30. Inosine 5'-monophosphate phosphohydrolase, EC 3.1.3.5, 3.1.3.99
   H2O + IMP => Phosphate + Inosine  (cytosol)
   Genes: Bacteroidales_Bacterium_REF_RAST.CDS.1170 and Bacteroidales_Bacterium_REF_RAST.CDS.1170_mRNA

31. ATP:AMP phosphotransferase, EC 2.7.4.3
   ATP + AMP + H+ <=> 2 ADP  (cytosol)
   Genes: Bacteroidales_Bacterium_REF_RAST.CDS.1761 and Bacteroidales_Bacterium_REF_RAST.CDS.1761_mRNA

32. dGTP:pyruvate 2-O-phosphotransferase, EC 2.7.1.40
   Pyruvate + dGTP <=> Phosphoenolpyruvate + H+ + dGDP  (cytosol)
   Genes: Bacteroidales_Bacterium_REF_RAST.CDS.223 and Bacteroidales_Bacterium_REF_RAST.CDS.223_mRNA

33. dATP:pyruvate 2-O-phosphotransferase, EC 2.7.1.40
   Pyruvate + dATP <=> Phosphoenolpyruvate + H+ + dADP  (cytosol)
   Genes: Bacteroidales_Bacterium_REF_RAST.CDS.223 and Bacteroidales_Bacterium_REF_RAST.CDS.223_mRNA

34. ATP:dAMP phosphotransferase, EC 2.7.4.11, 2.7.4.3
   ATP + H+ + dAMP <=> ADP + dADP  (cytosol)
   Genes: Bacteroidales_Bacterium_REF_RAST.CDS.1761 and Bacteroidales_Bacterium_REF_RAST.CDS.1761_mRNA

35. ATP:(d)GMP phosphotransferase, EC 2.7.4.12, 2.7.4.8
   ATP + H+ + dGMP <=> ADP + dGDP  (cytosol)
   Genes: Bacteroidales_Bacterium_REF_RAST.CDS.102_mRNA and Bacteroidales_Bacterium_REF_RAST.CDS.102

36. Adenosine 5'-monophosphate phosphohydrolase, EC 3.1.3.5
   H2O + AMP => Phosphate + Adenosine  (cytosol)
   Genes: Bacteroidales_Bacterium_REF_RAST.CDS.1170 and Bacteroidales_Bacterium_REF_RAST.CDS.1170_mRNA

37. ATP:adenosine 5'-phosphotransferase, EC 2.7.1.20, 2.7.1.74
   ATP + Adenosine => ADP + AMP + H+  (cytosol)

38. dGTP triphosphohydrolase, EC 3.1.5.1
   H2O + dGTP <=> Deoxyguanosine + Triphosphate  (cytosol)
   Genes: Bacteroidales_Bacterium_REF_RAST.CDS.1867 and Bacteroidales_Bacterium_REF_RAST.CDS.1867_mRNA

39. ATP:deoxyguanosine 5'-phosphotransferase, EC 2.7.1.113
   ATP + Deoxyguanosine => ADP + H+ + dGMP  (cytosol)
   Genes: Bacteroidales_Bacterium_REF_RAST.CDS.1787 or Bacteroidales_Bacterium_REF_RAST.CDS.1787

40. 2'-Deoxyguanosine 5'-monophosphate phosphohydrolase, EC 3.1.3.5
   H2O + dGMP => Phosphate + Deoxyguanosine  (cytosol)
   Genes: Bacteroidales_Bacterium_REF_RAST.CDS.1170 and Bacteroidales_Bacterium_REF_RAST.CDS.1170_mRNA

41. 5-carboxyamino-1-(5-phospho-D-ribosyl)imidazole carboxymutase, EC 5.4.99.18
   5-phosphoribosyl-5-carboxyaminoimidazole <=> 5'-Phosphoribosyl-4-carboxy-5-aminoimidazole  (cytosol)
   Genes: Bacteroidales_Bacterium_REF_RAST.CDS.1447 and Bacteroidales_Bacterium_REF_RAST.CDS.1447_mRNA

42. 1-(5-Phosphoribosyl)-5-amino-4-carboxyimidazole:L-aspartate ligase (ADP-forming), EC 6.3.2.6
   ATP + L-Aspartate + 5'-Phosphoribosyl-4-carboxy-5-aminoimidazole => ADP + Phosphate + H+ + SAICAR  (cytosol)
   Genes: Bacteroidales_Bacterium_REF_RAST.CDS.805 and Bacteroidales_Bacterium_REF_RAST.CDS.805_mRNA

43. GTP:pyruvate 2-O-phosphotransferase, EC 2.7.1.40
   Pyruvate + GTP => GDP + Phosphoenolpyruvate + H+  (cytosol)
   Genes: Bacteroidales_Bacterium_REF_RAST.CDS.223 and Bacteroidales_Bacterium_REF_RAST.CDS.223_mRNA

44. ATP:GTP 3'-diphosphotransferase, EC 2.7.6.5
   ATP + GTP => AMP + 2 H+ + Guanosine 5'-triphosphate,3'-diphosphate  (cytosol)
   Genes: Bacteroidales_Bacterium_REF_RAST.CDS.1159

45. GTP phosphohydrolase (vesicle-releasing), EC 3.6.5.2, 3.6.5.3, 3.6.5.1, 3.6.5.4, 3.6.1.15, 3.6.5.5, 3.6.5.6, 3.6.1.5
   H2O + GTP => Phosphate + GDP + H+  (cytosol)
   Genes: Bacteroidales_Bacterium_REF_RAST.CDS.793 and Bacteroidales_Bacterium_REF_RAST.CDS.793_mRNA

46. 2'-Deoxyguanosine 5'-triphosphate diphosphohydrolase, EC 3.6.1.-, 3.6.1.19
   H2O + dGTP => PPi + 2 H+ + dGMP  (cytosol)
   Genes: Bacteroidales_Bacterium_REF_RAST.CDS.292_mRNA and Bacteroidales_Bacterium_REF_RAST.CDS.292

47. GTP diphosphohydrolase (diphosphate-forming), EC 3.6.1.19, 3.6.1.8
   H2O + GTP => PPi + 2 H+ + GMP  (cytosol)
   Genes: Bacteroidales_Bacterium_REF_RAST.CDS.292_mRNA and Bacteroidales_Bacterium_REF_RAST.CDS.292

48. 2'-Deoxyguanosine 5'-diphosphate:oxidized-thioredoxin 2'-oxidoreductase, EC 1.17.4.1
   GDP + trdrd => H2O + dGDP + trdox  (cytosol)
   Genes: Bacteroidales_Bacterium_REF_RAST.CDS.119 and Bacteroidales_Bacterium_REF_RAST.CDS.259

49. ATP:carbamate phosphotransferase, EC 2.7.2.2
   ATP + CO2 + NH3 <=> ADP + 2 H+ + Carbamoylphosphate  (cytosol)
   Genes: Bacteroidales_Bacterium_REF_RAST.CDS.106 and Bacteroidales_Bacterium_REF_RAST.CDS.106_mRNA

50. ATP diphosphohydrolase (diphosphate-forming), EC 3.6.1.8
   H2O + ATP => PPi + AMP + 2 H+  (cytosol)
   Genes: Bacteroidales_Bacterium_REF_RAST.CDS.292_mRNA and Bacteroidales_Bacterium_REF_RAST.CDS.292

51. 2'-Deoxyinosine-5'-triphosphate pyrophosphohydrolase, EC 3.6.1.-, 3.6.1.19
   H2O + dITP => PPi + 2 H+ + dIMP  (cytosol)
   Genes: Bacteroidales_Bacterium_REF_RAST.CDS.901

52. rxn04457
   5-Hydroxy-2-oxo-4-ureido-2,5-dihydro-1H-imidazole-5-carboxylate => CO2 + (R)-Allantoin  (cytosol)

53. ATP hydrolysis, EC 3.6.3.22, 3.6.4.6, 3.6.3.15, 3.6.3.35, 3.6.3.25, 3.6.3.10, 3.6.3.18, 3.6.3.20, 3.6.3.19, 3.6.3.36, 3.6.3.43, 3.6.3.30, 3.6.3.9, 3.6.3.42, 3.6.3.34, 3.6.3.28, 3.6.4.8, 3.6.3.16, 3.6.3.3, 3.6.3.44, 3.6.3.53, 3.6.3.39, 3.6.3.31, 3.6.3.55, 3.6.3.32, 3.6.1.15, 3.6.4.11, 3.6.3.21, 3.6.3.52, 3.6.3.14, 3.6.3.48, 3.6.3.23, 3.6.4.13, 3.6.1.8, 3.6.4.4, 3.6.3.47, 3.6.4.5, 3.6.4.7, 3.6.4.3, 3.6.3.38, 3.6.3.40, 3.6.4.2, 3.6.3.24, 3.6.3.49, 3.6.4.12, 3.6.3.8, 3.6.3.33, 3.6.3.50, 3.6.3.46, 3.6.3.5, 3.6.3.37, 3.6.3.7, 3.6.4.9, 3.6.1.5, 3.6.4.10, 3.6.3.6, 3.6.3.11, 3.6.3.17, 3.6.1.3, 3.6.3.4, 3.6.3.41, 3.6.3.12, 3.6.3.29, 3.6.3.54, 3.6.3.1, 3.6.3.2, 3.6.3.26, 3.6.3.27, 3.6.3.51, 3.6.4.1
   ATP + H2O => ADP + Phosphate + H+  (cytosol)

54. ATP:GDP phosphotransferase, EC 2.7.4.6
   ATP + GDP => ADP + GTP  (cytosol)

55. ATP:deoxyadenosine 5'-phosphotransferase, EC 2.7.1.76
   ATP + Deoxyadenosine => ADP + H+ + dAMP  (cytosol)
   Genes: Bacteroidales_Bacterium_REF_RAST.CDS.1787

56. 2'-Deoxyadenosine 5'-monophosphate phosphohydrolase, EC 3.1.3.5
   H2O + dAMP => Phosphate + Deoxyadenosine  (cytosol)
   Genes: Bacteroidales_Bacterium_REF_RAST.CDS.1170 and Bacteroidales_Bacterium_REF_RAST.CDS.1170_mRNA

Genes: Bacteroidales_Bacterium_REF_RAST.CDS.832, Bacteroidales_Bacterium_REF_RAST.CDS.352, Bacteroidales_Bacterium_REF_RAST.CDS.352_mRNA, Bacteroidales_Bacterium_REF_RAST.CDS.832_mRNA, Bacteroidales_Bacterium_REF_RAST.CDS.697, Bacteroidales_Bacterium_REF_RAST.CDS.729_mRNA, Bacteroidales_Bacterium_REF_RAST.CDS.729, Bacteroidales_Bacterium_REF_RAST.CDS.901, Bacteroidales_Bacterium_REF_RAST.CDS.1159, Bacteroidales_Bacterium_REF_RAST.CDS.1761, Bacteroidales_Bacterium_REF_RAST.CDS.1761_mRNA, Bacteroidales_Bacterium_REF_RAST.CDS.1170, Bacteroidales_Bacterium_REF_RAST.CDS.1170_mRNA, Bacteroidales_Bacterium_REF_RAST.CDS.902_mRNA, Bacteroidales_Bacterium_REF_RAST.CDS.902, Bacteroidales_Bacterium_REF_RAST.CDS.223, Bacteroidales_Bacterium_REF_RAST.CDS.223_mRNA, Bacteroidales_Bacterium_REF_RAST.CDS.121, Bacteroidales_Bacterium_REF_RAST.CDS.1787, Bacteroidales_Bacterium_REF_RAST.CDS.333_mRNA, Bacteroidales_Bacterium_REF_RAST.CDS.222, Bacteroidales_Bacterium_REF_RAST.CDS.333, Bacteroidales_Bacterium_REF_RAST.CDS.222_mRNA, Bacteroidales_Bacterium_REF_RAST.CDS.1971, Bacteroidales_Bacterium_REF_RAST.CDS.1971_mRNA, Bacteroidales_Bacterium_REF_RAST.CDS.1867, Bacteroidales_Bacterium_REF_RAST.CDS.1867_mRNA, Bacteroidales_Bacterium_REF_RAST.CDS.102_mRNA, Bacteroidales_Bacterium_REF_RAST.CDS.102, Bacteroidales_Bacterium_REF_RAST.CDS.805, Bacteroidales_Bacterium_REF_RAST.CDS.805_mRNA, Bacteroidales_Bacterium_REF_RAST.CDS.629, Bacteroidales_Bacterium_REF_RAST.CDS.1447, Bacteroidales_Bacterium_REF_RAST.CDS.1447_mRNA, Bacteroidales_Bacterium_REF_RAST.CDS.1595_mRNA, Bacteroidales_Bacterium_REF_RAST.CDS.1595, Bacteroidales_Bacterium_REF_RAST.CDS.205, Bacteroidales_Bacterium_REF_RAST.CDS.1068, Bacteroidales_Bacterium_REF_RAST.CDS.793, Bacteroidales_Bacterium_REF_RAST.CDS.793_mRNA, Bacteroidales_Bacterium_REF_RAST.CDS.292_mRNA, Bacteroidales_Bacterium_REF_RAST.CDS.292, Bacteroidales_Bacterium_REF_RAST.CDS.641, Bacteroidales_Bacterium_REF_RAST.CDS.119, Bacteroidales_Bacterium_REF_RAST.CDS.259, Bacteroidales_Bacterium_REF_RAST.CDS.106, Bacteroidales_Bacterium_REF_RAST.CDS.106_mRNA, Bacteroidales_Bacterium_REF_RAST.CDS.243, Bacteroidales_Bacterium_REF_RAST.CDS.243_mRNA, Bacteroidales_Bacterium_REF_RAST.CDS.1043_mRNA, Bacteroidales_Bacterium_REF_RAST.CDS.1043